Phenylalanine metabolism in Homo sapiens
Subsystem of Th2_Cell_SpecificModel (HelikarLab/COMO), a genome-scale metabolic model of Homo sapiens. It holds 14 reactions and 6 genes.

1. Hydroxylation of 3- (3-Hydroxyphenyl)Propionate (3HPPPNOHc), EC 3.1.1.4
   3-(3-Hydroxy-Phenyl)Propionate + Proton + Nicotinamide Adenine Dinucleotide Phosphate - Reduced + Oxygen -> 3-(3-Hydroxy-Phenyl)Propionate Hydroxy Derivative + Water + Nicotinamide Adenine Dinucleotide Phosphate  (cytoplasm)
   Note: The findings demonstrate that most of the flavonoids studied become glucuronidated on absorption through the jejunum (and ileum), and this occurs after first being deglycosylated in the case of administered natural flavonoid glycosides [49]. The understanding of the biotransformation of flavonoids in the small intestine and the liver and that of their absorbed colonic metabolites is crucial for their bioactivity. The most common routes of metabolism are likely to be oxidation, reduction or hydrolysis, followed by conjugation reactions, or several competing pathways. Conjugation of hydroxyl gro

2. Glucuronidation of 3- (3-Hydroxyphenyl)Propionate Hydroxy Derivative (3HPPPNOHGLUCc)
   3-(3-Hydroxy-Phenyl)Propionate Hydroxy Derivative + Uridine-5'-Diphosphate-Glucuronate -> 3-(3-Hydroxy-Phenyl)Propionate Hydroxy Derivative Glucuronide + Proton + Uridine Diphosphate  (cytoplasm)
   Note: The findings demonstrate that most of the flavonoids studied become glucuronidated on absorption through the jejunum (and ileum), and this occurs after first being deglycosylated in the case of administered natural flavonoid glycosides [49]. The understanding of the biotransformation of flavonoids in the small intestine and the liver and that of their absorbed colonic metabolites is crucial for their bioactivity. The most common routes of metabolism are likely to be oxidation, reduction or hydrolysis, followed by conjugation reactions, or several competing pathways. Conjugation of hydroxyl gro

3. (R)-4-Hydroxyphenyllactate Dehydrogenase (HMR_6782), EC 1.1.1.222, 1.1.1.237
   3-(4-Hydroxyphenyl)Pyruvate + Proton + Nicotinamide Adenine Dinucleotide - Reduced -> 3-(4-Hydroxyphenyl)Lactate + Nicotinamide Adenine Dinucleotide  (cytoplasm)

4. 4-Coumarate:Coa Ligase (AMP-Forming) (HMR_6784), EC 6.2.1.12
   Trans-4-Coumarate + Adenosine Triphosphate + Coenzyme A -> Adenosine Monophosphate + P-Coumaroyl Coenzyme A + Diphosphate  (cytoplasm)

5. HMR 6785 (HMR_6785), EC 2.7.1.-
   Coenzyme A + P-Coumaroyl Coenzyme A + Water + Nicotinamide Adenine Dinucleotide -> 4-Hydroxybenzoyl Coenzyme A + Acetyl Coenzyme A + Proton + Nicotinamide Adenine Dinucleotide - Reduced  (cytoplasm)

6. 4-Hydroxybenzoyl Coenzyme A Hydrolase (HMR_6786), EC 3.1.2.23
   4-Hydroxybenzoyl Coenzyme A + Water -> 4-Hydroxybenzoate + Coenzyme A + Proton  (cytoplasm)

7. HMR 6844 (HMR_6844), EC 2.8.2.-
   3,5-Diiodo-L-Thyronine + 3'-Phosphoadenylyl Sulfate -> 3,5-Diiodo-L-Thyronine 4-O-Sulfate + Proton + Adenosine 3,5-Bismonophosphate  (cytoplasm)
   Genes: SULT1B1 or SULT1C2 or SULT1A3

8. HMR 6850 (HMR_6850), EC 2.8.2.-
   3-Monoiodo-L-Thyronine + 3'-Phosphoadenylyl Sulfate -> 3-Monoiodo-L-Thyronine 4-O-Sulfate + Proton + Adenosine 3,5-Bismonophosphate  (cytoplasm)
   Genes: SULT1B1 or SULT1C2 or SULT1A3

9. HMR 6876 (HMR_6876)
   2-Carboxy-2,3-Dihydro-5,6-Dihydroxyindole + L-Dopaquinone <-> L-Dopa + L-Dopachromate  (cytoplasm)

10. Phenylacetate Coenzyme A Ligase (PACCOAL), EC 6.2.1.30
   Adenosine Triphosphate + Coenzyme A + Phenylacetate -> Adenosine Monophosphate + Phenylacetyl Coenzyme A + Diphosphate  (cytoplasm)

11. Phenylacetyl Coenzyme A:L-Glutamine Alpha-N-Phenylacetyltransferase (PHACCOAGLNAC), EC 2.3.1.14
   L-Glutamine + Phenylacetyl Coenzyme A -> Coenzyme A + (2S)-4-Carbamoyl-2-(2-Phenylacetamido)Butanoate  (cytoplasm)

12. Phenylalanine Transaminase (PHETA1), EC 2.6.1.58
   2-Oxoglutarate + L-Phenylalanine <-> L-Glutamate + Keto-Phenylpyruvate  (cytoplasm)
   Genes: GOT1

13. Formation of Phenyl-Lactate (PHLAC), EC 1.1.1.28
   Nicotinamide Adenine Dinucleotide + Phenyllactate <-> Proton + Nicotinamide Adenine Dinucleotide - Reduced + Keto-Phenylpyruvate  (cytoplasm)
   Note: L-3-Phenyllactic acid (or PLA) is a chiral aromatic compound involved in phenylalanine metabolism. It is likely produced from phenylpyruvate via the action of lactate dehydrogenase. The D-form of this organic acid is typically derived from bacterial sources while the L-form is almost certainly endogenous. Levels of phenyllactate are normally very low in blood or urine. High levels of PLA in the urine or blood are often indicative of phenylketonuria (PKU) and hyperphenylalaninemia (HPA).

14. Phenylalanine Transaminase, Mitochondrial (PHETA1m), EC 2.6.1.58
   2-Oxoglutarate + L-Phenylalanine <-> L-Glutamate + Keto-Phenylpyruvate  (mitochondrion)
   Genes: TAT or GOT2